Biotin metabolism in Mus musculus
Subsystem of Mus musculus (alejandrocs98/masters-thesis), a genome-scale metabolic model of Mus musculus. It holds 12 reactions and 2 genes.

- Biocytin + H2O → Biotin + L-Lysine in the nucleus. Biotinidase (biotin), nuclear (EC 3.5.1.12), encoded by Btd. MetaNetX MNXR96331.
- Biocytin + H2O → Biotin + L-Lysine in the extracellular. Biotinidase (biotin), extracellular (EC 3.5.1.12), encoded by Btd. MetaNetX MNXR96331.
- Apocarboxlase (No Lys Residue) + L-Lysine → Apoc-Lysine + H2O + H+ in the cytoplasm. Apocarboxylase formation, no gene assigned. MetaNetX MNXR95887.
- Apoc-Lysine + Biotinyl-5-Adenosine-5'-Monophosphate → AMP + Holocarboxylase (Biotin Covalent Bound To Lys Residue Of Apoc) + H+ in the cytoplasm. Holocarboxylase synthestase (biotin protein ligase), encoded by Hlcs. MetaNetX MNXR138145.
- Holocarboxylase (Biotin Covalent Bound To Lys Residue Of Apoc) + H2O → Apocarboxlase (No Lys Residue) + Biocytin in the cytoplasm. Proteolysis of apoC-Lys-btn, no gene assigned. MetaNetX MNXR95888.
- Biocytin + H2O → Biotin + L-Lysine in the cytoplasm. Biotinidase (biotin) (EC 3.5.1.12), encoded by Btd. MetaNetX MNXR96331.
- ATP + Biotin + H+ → Biotinyl-5-Adenosine-5'-Monophosphate + Diphosphate in the cytoplasm. Biotin acetyl CoA carboxylase ligase (EC 6.2.1.11, 6.3.4.10, 6.3.4.11, 6.3.4.15, 6.3.4.9), encoded by Hlcs. MetaNetX MNXR138107.
- Apocarboxlase (No Lys Residue) + L-Lysine → Apoc-Lysine + H2O + H+ in the mitochondrion. Apocarboxylase formation, mitochondrial, no gene assigned. MetaNetX MNXR95887.
- Apoc-Lysine + Biotinyl-5-Adenosine-5'-Monophosphate → AMP + Holocarboxylase (Biotin Covalent Bound To Lys Residue Of Apoc) + H+ in the mitochondrion. Holocarboxylase synthestase (biotin protein ligase), mitochondrial, encoded by Hlcs. MetaNetX MNXR138145.
- Holocarboxylase (Biotin Covalent Bound To Lys Residue Of Apoc) + H2O → Apocarboxlase (No Lys Residue) + Biocytin in the mitochondrion. Proteolysis of apoC-Lys-btn, mitochondrial, no gene assigned. MetaNetX MNXR95888.
- Biocytin + H2O → Biotin + L-Lysine in the mitochondrion. Biotinidase (biotin), mitochondrial (EC 3.5.1.12), encoded by Btd. MetaNetX MNXR96331.
- ATP + Biotin + H+ → Biotinyl-5-Adenosine-5'-Monophosphate + Diphosphate in the mitochondrion. Biotin-[acetyl-CoA-carboxylase] ligase, mitochondrial (EC 6.2.1.11, 6.3.4.10, 6.3.4.11, 6.3.4.15, 6.3.4.9), encoded by Hlcs. MetaNetX MNXR138107.

Genes: Hlcs, Btd